De Novo Triacylglycerol Biosynthesis TG(18:4(6Z,9Z,12Z,15Z)/18:1(11Z)/20:5(5Z,8Z,11Z,14Z,17Z)) (SMP0157988, PW159657)

Organism: Bos taurus
Category: Metabolite Pathway / Metabolic
Propagated by homology from SMP0025815

Reactions among these elements
1. Dihydroxyacetone phosphate + NADH => Glycerol 3-phosphate + NAD; enzyme: Glycerol-3-phosphate dehydrogenase [NAD(+)], cytoplasmic (GPD1)
2. Stearidonoyl-CoA + Glycerol 3-phosphate => Coenzyme A + LysoPA(18:4(6Z,9Z,12Z,15Z)/0:0); enzyme: Glycerol-3-phosphate acyltransferase (GNPAT)
3. LysoPA(18:4(6Z,9Z,12Z,15Z)/0:0) + cis-Vaccenoyl-CoA => Coenzyme A + PA(18:4(6Z,9Z,12Z,15Z)/18:1(11Z)); enzyme: 1-Acyl-sn-glycerol-3-phosphate acyltransferase
4. PA(18:4(6Z,9Z,12Z,15Z)/18:1(11Z)) + Water => DG(18:4(6Z,9Z,12Z,15Z)/18:1(11Z)/0:0) + Phosphate; enzyme: Phosphatidate phosphatase
5. DG(18:4(6Z,9Z,12Z,15Z)/18:1(11Z)/0:0) + Eicosapentaenoyl-CoA => TG(18:4(6Z,9Z,12Z,15Z)/18:1(11Z)/20:5(5Z,8Z,11Z,14Z,17Z)) + Coenzyme A; enzyme: Diacylglycerol O-acyltransferase

Proteins
Glycerol-3-phosphate dehydrogenase [NAD(+)], cytoplasmic (GPD1, Q5EA88)

Metabolites
cis-Vaccenoyl-CoA; Coenzyme A; DG(18:4(6Z,9Z,12Z,15Z)/18:1(11Z)/0:0); Dihydroxyacetone phosphate; Eicosapentaenoyl-CoA; Glycerol 3-phosphate; Hydrogen Ion; LysoPA(18:4(6Z,9Z,12Z,15Z)/0:0); NAD; NADH; PA(18:4(6Z,9Z,12Z,15Z)/18:1(11Z)); Phosphate; Stearidonoyl-CoA; TG(18:4(6Z,9Z,12Z,15Z)/18:1(11Z)/20:5(5Z,8Z,11Z,14Z,17Z)); Water

Description
A triglyceride (TG, triacylglycerol, TAG, or triacylglyceride) is an ester derived from glycerol and three fatty acids. Triglycerides are the main constituents of body fat in humans and other animals, as well as vegetable fat. They are also present in the blood to enable the bidirectional transference of adipose fat and blood glucose from the liver, and are a major component of human skin oils. (Wikipedia) De novo biosynthesis of triglycerides is also known as the phosphatidic acid pathway, and it is mainly associated with the liver and adipose tissue. All membrane-localized enzymes are coloured dark green in the image. First, dihydroxyacetone phosphate (or glycerone phosphate) from glycolysis is used by the cytosolic enzyme glycerol-3-phosphate dehydrogenase [NAD(+)] to synthesize sn-glycerol 3-phosphate. Second, the mitochondrial outer membrane enzyme glycerol-3-phosphate acyltransferase esterifies an acyl-group to the sn-1 position of sn-glycerol 3-phosphate to form 1-acyl-sn-glycerol 3-phosphate (lysophosphatidic acid or LPA). The next three steps are localized to the endoplasmic reticulum membrane. The enzyme 1-acyl-sn-glycerol-3-phosphate acyltransferase converts LPA into phosphatidic acid (1,2-diacyl-sn-glycerol 3-phosphate) by esterifying an acyl-group to the sn-2 position of the glycerol backbone. Next, magnesium-dependent phosphatidate phosphatase catalyzes the conversion of phosphatidic acid into diacylglycerol. Last, the enzyme diacylglycerol O-acyltransferase synthesizes triacylglycerol from diacylglycerol and a fatty acyl-CoA.

References
PMID 16305752, PMID 16276094, PMID 11860120, PMID 19393038, PMID 11827942, PMID 12077321